One subsystem of Path2Models BMID000000140816, a genome-scale metabolic model of Bifidobacterium longum subsp. longum (strain ATCC 15707 / DSM 20219 / JCM 1217 / NCTC 11818 / E194b): 5 reactions and 4 genes.
The model assigns no subsystems; reactions are grouped by the KEGG pathway of their KEGG reaction, so a group may be only a fragment of its pathway. Arrows are two-way because the pipeline did not curate directions.

- D-fructofuranose 1,6-bisphosphate(4-) <-> D-glyceraldehyde 3-phosphate + glycerone phosphate in the intracellular. D-fructose-1,6-bisphosphate D-glyceraldehyde-3-phosphate-lyase (glycerone-phosphate-forming) (EC 4.1.2.13), encoded by fbaA. KEGG R01068, R01070.
- glycerone phosphate <-> D-glyceraldehyde 3-phosphate in the intracellular. D-glyceraldehyde-3-phosphate aldose-ketose-isomerase (EC 5.3.1.1), encoded by tpiA. KEGG R01015.
- D-glyceraldehyde + glycerone phosphate <-> D-fructofuranose 1-phosphate(2-) in the intracellular. D-Fructose 1-phosphate D-glyceraldehyde-3-phosphate-lyase (EC 4.1.2.13), encoded by fbaA. KEGG R02568.
- alpha-D-glucose <-> beta-D-fructofuranose in the intracellular. alpha-D-Glucose aldose-ketose-isomerase (EC 5.3.1.5), encoded by xylA. KEGG R00878.
- H(+) + ADP + beta-D-fructofuranose 6-phosphate(2-) <-> beta-D-fructofuranose + ATP in the intracellular. ATP:D-fructose 6-phosphotransferase (EC 2.7.1.1, 2.7.1.4), encoded by BLLJ_RS06510. KEGG R00760, R00867.

Subsystem: Fructose and mannose metabolism